Pathway: Nicotinate and nicotinamide metabolism - Brachyspira pilosicoli 95/1000
KEGG pathway bpo00760
Organism: Brachyspira pilosicoli 95/1000 (Prokaryotes > Bacteria > Spirochaetota > Brachyspira)
The steps and any description are KEGG's general ones. This genome's genes are matched to them by orthology.
Class: Metabolism > Metabolism of cofactors and vitamins

## Reactions
* Nicotinate D-ribonucleotide <=> Deamino-NAD+. ATP + Nicotinate D-ribonucleotide <=> Diphosphate + Deamino-NAD+ (R03005, EC 2.7.7.1, 2.7.7.18). Catalysed by nicotinate-nucleotide adenylyltransferase: nadD (BP951000_0112); HTH-type transcriptional regulator, transcriptional repressor of NAD biosynthesis genes: nadR (BP951000_1145).
* Deamino-NAD+ => NAD+. ATP + Deamino-NAD+ + L-Glutamine + H2O <=> AMP + Diphosphate + NAD+ + L-Glutamate (R00257, EC 6.3.5.1). Catalysed by NAD+ synthase (glutamine-hydrolysing): nadE (BP951000_2285).
* Nicotinate D-ribonucleotide <=> Nicotinate. Nicotinate D-ribonucleotide + Diphosphate + ADP + Orthophosphate <=> Nicotinate + 5-Phospho-alpha-D-ribose 1-diphosphate + ATP + H2O + H+ (R01724, EC 6.3.4.21). Catalysed by nicotinate phosphoribosyltransferase: pncB (BP951000_1713).
* Nicotinate D-ribonucleotide => Nicotinate D-ribonucleoside. Nicotinate D-ribonucleotide + H2O <=> Nicotinate D-ribonucleoside + Orthophosphate (R03346, EC 3.1.3.5). Catalysed by 5'-nucleotidase: nagD (BP951000_2211); 5'-nucleotidase / UDP-sugar diphosphatase: ushA (BP951000_0562).
* Nicotinate D-ribonucleoside <=> Nicotinate. Nicotinate D-ribonucleoside + Orthophosphate <=> Nicotinate + alpha-D-Ribose 1-phosphate + H+ (R02295, EC 2.4.2.1). Catalysed by purine-nucleoside phosphorylase: deoD (BP951000_2212).
* Deamino-NAD+ => Nicotinate D-ribonucleotide. Deamino-NAD+ + H2O <=> AMP + Nicotinate D-ribonucleotide (R03004, EC 3.6.1.9). Catalysed by nucleoside triphosphate diphosphatase: mazG (BP951000_0477).
* Nicotinamide => Nicotinate. Nicotinamide + H2O <=> Nicotinate + Ammonia (R01268, EC 3.5.1.19). Catalysed by nicotinamidase/pyrazinamidase: pncA (BP951000_0315).
* NAD+ => Nicotinamide D-ribonucleotide. NAD+ + H2O <=> AMP + Nicotinamide D-ribonucleotide (R00103, EC 3.6.1.9). Catalysed by nucleoside triphosphate diphosphatase: mazG.
* Nicotinamide D-ribonucleotide <=> NAD+. ATP + Nicotinamide D-ribonucleotide <=> Diphosphate + NAD+ (R00137, EC 2.7.7.1, 2.7.7.18). Catalysed by nicotinate-nucleotide adenylyltransferase: nadD; HTH-type transcriptional regulator, transcriptional repressor of NAD biosynthesis genes: nadR.
* NAD+ => NADP+. ATP + NAD+ <=> ADP + NADP+ (R00104, EC 2.7.1.23). Catalysed by NAD+ kinase: ppnK (BP951000_1966).
* NAD+ => Nicotinamide. NAD+ + Histone N6-acetyl-L-lysine + H2O <=> Nicotinamide + Histone-L-lysine + O-Acetyl-ADP-ribose + H+ (R10633, EC 2.3.1.286). Catalysed by NAD-dependent protein deacetylase/lipoamidase: BP951000_1184.
* NAD+ => Nicotinamide. NAD+ + Protein N6-acetyl-L-lysine + H2O <=> Nicotinamide + Protein lysine + O-Acetyl-ADP-ribose + H+ (R10634, EC 2.3.1.286). Catalysed by NAD-dependent protein deacetylase/lipoamidase: BP951000_1184.
* Nicotinamide D-ribonucleotide => Nicotinate D-ribonucleotide. Nicotinamide D-ribonucleotide + H2O <=> Nicotinate D-ribonucleotide + Ammonia (R02322, EC 3.5.1.42). Catalysed by nicotinamide-nucleotide amidase: cinA (BP951000_2072).
* Nicotinamide D-ribonucleotide => Nicotinamide-beta-riboside. Nicotinamide D-ribonucleotide + H2O <=> Nicotinamide-beta-riboside + Orthophosphate (R02323, EC 3.1.3.5). Catalysed by 5'-nucleotidase: nagD; 5'-nucleotidase / UDP-sugar diphosphatase: ushA.
* Nicotinamide-beta-riboside <=> Nicotinamide. Nicotinamide-beta-riboside + Orthophosphate <=> Nicotinamide + alpha-D-Ribose 1-phosphate (R02294, EC 2.4.2.1). Catalysed by purine-nucleoside phosphorylase: deoD.
* Nicotinamide-beta-riboside => Nicotinamide D-ribonucleotide. ATP + Nicotinamide-beta-riboside <=> ADP + Nicotinamide D-ribonucleotide (R02324, EC 2.7.1.22). Catalysed by HTH-type transcriptional regulator, transcriptional repressor of NAD biosynthesis genes: nadR.
